A KEGG organism pathway
Organism: Pseudonocardia sp. DSM 110487 (Prokaryotes > Bacteria > Actinomycetota > Pseudonocardia)
The steps and any description are KEGG's general ones. This genome's genes are matched to them by orthology.
Only part of this genome's gene assignments is listed here.

[Interactions and regulation (reference wiring, genes placed by orthology)]
* K1T35_38585 [iscS]/K1T35_40285 [iscS] activates K1T35_02560 [TST]/K1T35_33770 [TST]/K1T35_42175 [TST].
* K1T35_38585 [iscS]/K1T35_40285 [iscS] activates moeZ.

[Genes]
* mnmA (K1T35_40280): (GenBank) tRNA 2-thiouridine(34) synthase MnmA [K00566; EC 2.8.1.13]
* K1T35_02560: sulfurtransferase [K01011; EC 2.8.1.1, 2.8.1.2]
* K1T35_33770: sulfurtransferase [K01011; EC 2.8.1.1, 2.8.1.2]
* K1T35_42175: sulfurtransferase [K01011; EC 2.8.1.1, 2.8.1.2]
* thiS (K1T35_45155): sulfur carrier protein [K03154]
* K1T35_44950: molybdenum cofactor biosynthesis protein MoaE [K03635; EC 2.8.1.12]
* moaC (K1T35_44960): (GenBank) cyclic pyranopterin monophosphate synthase MoaC [K03637; EC 4.6.1.17]
* moaA (K1T35_44655): (GenBank) GTP 3',8-cyclase MoaA [K03639; EC 4.1.99.22]
* K1T35_38585: aminotransferase class V-fold PLP-dependent enzyme [K04487; EC 2.8.1.7]
* K1T35_40285: cysteine desulfurase [K04487; EC 2.8.1.7]
* K1T35_07795: M67 family metallopeptidase [K21140; EC 3.13.1.6]
* moeZ (K1T35_05860): (GenBank) adenylyltransferase/sulfurtransferase MoeZ [K21147; EC 2.7.7.80, 2.7.7.-, 2.8.1.11, 2.8.1.-]
* K1T35_07805: cysteine synthase [K21148; EC 2.5.1.113]

Name of this pathway: Sulfur relay system - Pseudonocardia sp. DSM 110487
KEGG pathway psds04122
Class: Genetic Information Processing > Folding, sorting and degradation
